kaleta_new (LewisLabUCSD/celegans_reconciliation): selenocysteine metabolism
Organism: Caenorhabditis elegans
12 reactions and 19 genes.

reaction | equation | compartment | EC | gene rule | PMID
RXN909 30 n | Selenocysteine + dithiothreitol → trans-1,2-dithiane-4,5-diol + Selenide + H+ + L-alanine | nucleus | 4.4.1.16 | scly-1 [WBGene00017442] | -
Selenomethionine:tRNAMet ligase (AMP-forming) | L-Selenomethionine + ATP + L-Methionyl-tRNA (Met) → Diphosphate + AMP + L-selenomethionyl-tRNAmet | mitochondrion | 6.1.1.10 | (WBGene00013678) or (mars-1 [WBGene00003415]) | -
Selenomethionine:tRNAMet ligase (AMP-forming) | L-Selenomethionine + ATP + L-Methionyl-tRNA (Met) → Diphosphate + AMP + L-selenomethionyl-tRNAmet | cytosol | 6.1.1.10 | mars-1 [WBGene00003415] | -
ATP:L-selenomethione S-adenosyltransferase | H2O + L-Selenomethionine + ATP → Se-Adenosylselenomethionine + Phosphate + Diphosphate + H+ | cytosol | 2.5.1.6 | (sams-5 [WBGene00006416]) or (sams-1 [WBGene00008205]) or (sams-4 [WBGene00015540]) or (sams-3 [WBGene00015538]) | -
RXN909 50 c | Se-Adenosylselenomethionine + 5,6,7,8-Tetrahydrofolate → Se-Adenosyl-L-selenohomocysteine + H+ + 5-Methyltetrahydrofolate | cytosol | 2.1.1.- | - | -
Se-Adenosylselenohomocysteine hydrolase | H2O + Se-Adenosyl-L-selenohomocysteine → selenohomocysteine + Adenosine | cytosol | 3.3.1.1 | ahcy-1 [WBGene00019322] | -
L-Serine hydro-lyase (adding homocysteine) | selenohomocysteine + H+ + L-serine → L-Selenocystathionine + H2O | cytosol | 4.2.1.22 | (cbs-1 [WBGene00013866]) or (cbs-2 [WBGene00018783]) | -
Selenocystathionine Lysteine-lyase (deaminating) | L-Selenocystathionine + H2O → ammonia + 2 H+ + Selenocysteine + 2-Oxobutanoate | cytosol | 4.4.1.1 | (cth-2 [WBGene00022856]) or (cth-1 [WBGene00009048]) or (cbl-1 [WBGene00007533]) | 17676955, 16964508
RXN909 30 c | Selenocysteine + dithiothreitol → trans-1,2-dithiane-4,5-diol + Selenide + H+ + L-alanine | cytosol | 4.4.1.16 | scly-1 [WBGene00017442] | -
O3-Acetyl-L-serine acetate-lyase (adding hydrogen sulfide) | O-Acetyl-L-serine + Selenide → Selenocysteine + Acetate | cytosol | 2.5.1.47 | (cysl-2 [WBGene00010759]) or (cysl-4 [WBGene00019096]) or (cysl-1 [WBGene00007653]) | -
S-Adenosyl-L-methionine:thiol S-methyltransferase | Selenocysteine + S-Adenosyl-L-methionine → Se-Methyl-L-selenocysteine + S-Adenosyl-L-homocysteine | cytosol | 2.1.1.9 | - | -
(5-L-glutamyl)-peptide:Se-Methylselenocysteine 5-glutamyltransferase | Se-Methyl-L-selenocysteine + (5-L-glutamyl)-L-peptide → gamma-Glutamyl-Se-methylselenocysteine + Peptide | cytosol | 2.3.2.2 | (Y7A9A.1 [WBGene00012416]) or (T03D8.6 [WBGene00011393]) or (C53D5.5 [WBGene00016906]) | -